Pentose phosphate pathway in Escherichia coli (genome 562.63049)
Subsystem of BiGGr 562_63049, a genome-scale metabolic model of Escherichia coli (genome 562.63049). It holds 12 reactions and 14 genes.
The model file names no subsystems; reactions are grouped by the subsystem or pathway that their identifiers have in BiGG, VMH, KEGG or MetaCyc, so a group may be only a fragment of its pathway.

1. glucose 6-phosphate dehydrogenase, EC 1.1.1.363, 1.1.1.49
   D-glucopyranose 6-phosphate(2-) + NADP(3-) <=> 6-O-phosphonato-D-glucono-1,5-lactone(2-) + hydron + NADPH(4-)  (cytosol)
   Genes: FCEPGJIK_04410
   Rhea 15841

2. 6-phosphogluconolactonase, EC 3.1.1.31
   6-O-phosphonato-D-glucono-1,5-lactone(2-) + H2O => 6-phosphonatooxy-D-gluconate + hydron  (cytosol)
   Genes: FCEPGJIK_00342
   Rhea 12556

3. 6-phosphogluconate dehydratase, EC 4.2.1.12
   6-phosphonatooxy-D-gluconate => 2-dehydro-3-deoxy-6-phosphonato-D-gluconate(3-) + H2O  (cytosol)
   Genes: FCEPGJIK_04409
   Rhea 17277

4. 2-dehydro-3-deoxy-phosphogluconate aldolase, EC 4.1.2.14, 4.1.2.55
   2-dehydro-3-deoxy-6-phosphonato-D-gluconate(3-) => glyceraldehyde 3-phosphate(2-) + pyruvate  (cytosol)
   Genes: FCEPGJIK_04408

5. transaldolase, EC 2.2.1.2
   glyceraldehyde 3-phosphate(2-) + sedoheptulose 7-phosphate(2-) <=> D-erythrose 4-phosphate(2-) + beta-D-fructofuranose 6-phosphate(2-)  (cytosol)
   Genes: FCEPGJIK_01059 or FCEPGJIK_03182

6. Sedoheptulose 1,7-bisphosphate D-glyceraldehyde-3-phosphate-lyase, EC 4.1.2, 4.1.2.13
   sedoheptulose 1,7-bisphosphate(4-) <=> glycerone phosphate(2-) + D-erythrose 4-phosphate(2-)  (cytosol)
   Genes: FCEPGJIK_02735
   Rhea 30167

7. transketolase, EC 2.2.1.1
   D-erythrose 4-phosphate(2-) + D-xylulose 5-phosphate(2-) <=> beta-D-fructofuranose 6-phosphate(2-) + glyceraldehyde 3-phosphate(2-)  (cytosol)
   Genes: FCEPGJIK_02720 or FCEPGJIK_03181

8. transketolase, EC 2.2.1.1
   D-ribofuranose 5-phosphate(2-) + D-xylulose 5-phosphate(2-) <=> glyceraldehyde 3-phosphate(2-) + sedoheptulose 7-phosphate(2-)  (cytosol)
   Genes: FCEPGJIK_02720 or FCEPGJIK_03181

9. phosphofructokinase (s7p), EC 2.7.1, 2.7.1.11
   ATP(4-) + sedoheptulose 7-phosphate(2-) => ADP(3-) + hydron + sedoheptulose 1,7-bisphosphate(4-)  (cytosol)
   Genes: FCEPGJIK_01588
   Rhea 31443

10. phosphogluconate dehydrogenase, EC 1.1.1.351, 1.1.1.44
   6-phosphonatooxy-D-gluconate + NADP(3-) => CO2 + NADPH(4-) + D-ribulose 5-phosphate(2-)  (cytosol)
   Genes: FCEPGJIK_00109
   Rhea 10116

11. ribulose 5-phosphate 3-epimerase, EC 5.1.3.1
   D-ribulose 5-phosphate(2-) <=> D-xylulose 5-phosphate(2-)  (cytosol)
   Genes: FCEPGJIK_02226
   Rhea 13677

12. ribose-5-phosphate isomerase, EC 5.3.1.6
   D-ribofuranose 5-phosphate(2-) <=> D-ribulose 5-phosphate(2-)  (cytosol)
   Genes: FCEPGJIK_02745 or FCEPGJIK_01374